AGORA2 Pseudomonas aeruginosa XMG: Heme synthesis
Organism: Pseudomonas aeruginosa XMG
9 reactions and 11 genes.
Reactions are grouped by the subsystem they have in other AGORA2 strains.

1. Ferrochelatase, Cytosol (FCLTc)
   Fe2+ + Protoporphyrin → 2 proton + Protoheme  (cytoplasm)
   Genes: W9W_RS0116225

2. Heme O synthase (HEMEOS), EC 2.5.1.-
   Farnesyl diphosphate + Water + Protoheme → Heme O + Diphosphate  (cytoplasm)
   Genes: W9W_RS0118460 or W9W_RS0102795

3. glutamate-1-semialdehyde aminotransferase (G1SAT), EC 5.4.3.8
   L-Glutamate 1-semialdehyde ⇌ 5-Amino-4-oxopentanoate  (cytoplasm)
   Genes: W9W_RS0102060

4. Porphobilinogen Synthase (PPBNGS), EC 4.2.1.24
   2 5-Amino-4-oxopentanoate → 2 Water + proton + Porphobilinogen  (cytoplasm)
   Genes: W9W_RS0100630

5. Hydroxymethylbilane Synthase (HMBS), EC 2.5.1.61, 4.3.1.8
   Water + 4 Porphobilinogen → Hydroxymethylbilane + 4 Ammonium  (cytoplasm)
   Genes: W9W_RS0100720

6. Uroporphyrinogen-Iii Synthase (UPP3S), EC 4.2.1.75
   Hydroxymethylbilane → Water + Uroporphyrinogen III  (cytoplasm)
   Genes: W9W_RS0100715 or W9W_RS0126360 or WP_003103059.1

7. Uroporphyrinogen Decarboxylase (Uroporphyrinogen Iii) (UPPDC1), EC 4.1.1.37
   4 proton + Uroporphyrinogen III → 4 Carbon dioxide + Coproporphyrinogen III  (cytoplasm)
   Genes: W9W_RS0127425

8. Coproporphyrinogen Oxidase (O2 Required) (CPPPGO), EC 1.3.3.3
   Coproporphyrinogen III + 2 proton + O2 → 2 Carbon dioxide + 2 Water + Protoporphyrinogen IX  (cytoplasm)
   Genes: W9W_RS0114800

9. uroporphyrinogen decarboxylase (uroporphyrinogen I) (UPPDC2b), EC 4.1.1.37
   UroporphyrinogenI + 4 proton → 4 Carbon dioxide + Coproporphyrinogen I  (cytoplasm)
   Genes: W9W_RS0127425

Genes: W9W_RS0114800, W9W_RS0116225, W9W_RS0102060, W9W_RS0118460, W9W_RS0102795, W9W_RS0100720, W9W_RS0100630, W9W_RS0100715, W9W_RS0126360, WP_003103059.1, W9W_RS0127425